One subsystem of Path2Models BMID000000140286, a genome-scale metabolic model of Treponema brennaborense (strain DSM 12168 / CIP 105900 / DD5/3): 14 reactions and 23 genes.
The model assigns no subsystems; reactions are grouped by the KEGG pathway of their KEGG reaction, so a group may be only a fragment of its pathway. Arrows are two-way because the pipeline did not curate directions.

1. pyruvate:pyruvate acetaldehydetransferase (decarboxylating), EC 2.2.1.6, 4.1.3.18
   H(+) + 2 pyruvate ⇌ CO(2) + 2-acetyllactate  (intracellular)
   Genes: Trebr_0728 or Trebr_0758 or Trebr_0811 or Trebr_1282 or MetaCyc_GHVD_1309_MONOMER or MetaCyc_GHVD_741_MONOMER or MetaCyc_GHVD_771_MONOMER or MetaCyc_GHVD_826_MONOMER

2. 2,3-Dihydroxy-3-methylbutanoate:NADP+ oxidoreductase (isomerizing), EC 1.1.1.86
   H(+) + 2-acetyllactate + NADPH ⇌ NADP(+) + 2,3-dihydroxy-3-methylbutanoate  (intracellular)
   Genes: Trebr_1898 or MetaCyc_GHVD_1946_MONOMER

3. 2,3-Dihydroxy-3-methylbutanoate hydro-lyase, EC 4.2.1.9
   2,3-dihydroxy-3-methylbutanoate ⇌ H2O + 3-methyl-2-oxobutanoate  (intracellular)
   Genes: Trebr_0757 or MetaCyc_GHVD_770_MONOMER

4. L-Valine:2-oxoglutarate aminotransferase, EC 2.6.1.42, 2.6.1.6
   3-methyl-2-oxobutanoate + L-glutamate ⇌ L-valine zwitterion + 2-oxoglutarate  (intracellular)
   Genes: Trebr_0863 or Trebr_1903 or MetaCyc_GHVD_879_MONOMER

5. N-[(R)-4'-Phosphopantothenoyl]-L-cysteine carboxy-lyase, EC 4.1.1.36
   H(+) + N-[(R)-4-phosphonatopantothenoyl]-L-cysteinate ⇌ CO(2) + D-pantetheine 4'-phosphate  (intracellular)

6. ATP:pantothenate 4'-phosphotransferase, EC 2.7.1.33, 2.7.1.34
   H(+) + D-pantetheine 4'-phosphate + ADP ⇌ pantetheine + ATP  (intracellular)
   Genes: Trebr_1342

7. ATP:pantetheine-4'-phosphate adenylyltransferase, EC 2.7.7.3
   H(+) + ATP + D-pantetheine 4'-phosphate ⇌ diphosphate(3-) + 3'-dephospho-CoA(2-)  (intracellular)
   Genes: Trebr_1416 or MetaCyc_GHVD_1448_MONOMER

8. ATP:dephospho-CoA 3'-phosphotransferase, EC 2.7.1.24
   H(+) + CoA + ADP ⇌ ATP + 3'-dephospho-CoA(2-)  (intracellular)
   Genes: Trebr_2075 or MetaCyc_GHVD_2125_MONOMER

9. Dephospho-CoA nucleotidohydrolase, EC 3.6.1.9
   H2O + 3'-dephospho-CoA(2-) ⇌ 2 H(+) + AMP + D-pantetheine 4'-phosphate  (intracellular)
   Genes: Trebr_1416

10. [Acyl-carrier-protein] 4'-pantetheine-phosphohydrolase, EC 3.1.4.14
   H2O + holo-[acyl-carrier protein] ⇌ apo-[acyl-carrier protein] + D-pantetheine 4'-phosphate  (intracellular)

11. CoA:apo-[acyl-carrier-protein] pantetheinephosphotransferase, EC 2.7.8.-, 2.7.8.7
   CoA + apo-[acyl-carrier protein] ⇌ adenosine 3',5'-bisphosphate + holo-[acyl-carrier protein]  (intracellular)
   Genes: Trebr_1167 or MetaCyc_GHVD_1191_MONOMER

12. (R)-4'-Phosphopantothenate:L-cysteine ligase, EC 6.3.2.5
   (R)-4'-phosphopantothenate + L-cysteine zwitterion + CTP(3-) ⇌ H(+) + diphosphate(3-) + CMP + N-[(R)-4-phosphonatopantothenoyl]-L-cysteinate  (intracellular)

13. ATP:pantothenate 4'-phosphotransferase, EC 2.7.1.33
   H(+) + N-[(R)-4-phosphonatopantothenoyl]-L-cysteinate + ADP ⇌ ATP + N-[(R)-pantothenoyl]-L-cysteinate  (intracellular)
   Genes: Trebr_1342

14. ATP:pantothenate 4'-phosphotransferase, EC 2.7.1.33
   H(+) + (R)-4'-phosphopantothenate + ADP ⇌ ATP + (R)-pantothenate  (intracellular)
   Genes: Trebr_1342 or MetaCyc_GHVD_1369_MONOMER

Genes: Trebr_0863, Trebr_1903, MetaCyc_GHVD_879_MONOMER, Trebr_0757, MetaCyc_GHVD_770_MONOMER, Trebr_0728, Trebr_0758, Trebr_0811, Trebr_1282, MetaCyc_GHVD_1309_MONOMER, MetaCyc_GHVD_741_MONOMER, MetaCyc_GHVD_771_MONOMER, MetaCyc_GHVD_826_MONOMER, Trebr_2075, MetaCyc_GHVD_2125_MONOMER, Trebr_1167, MetaCyc_GHVD_1191_MONOMER, Trebr_1342, MetaCyc_GHVD_1369_MONOMER, Trebr_1898, MetaCyc_GHVD_1946_MONOMER, Trebr_1416, MetaCyc_GHVD_1448_MONOMER

Subsystem: Pantothenate and CoA biosynthesis